Atrazine degradation in Ligilactobacillus pobuzihii E100301 = KCTC 13174
Subsystem of Lactobacillus pobuzihii E100301 (Tjmoutinho/Lactobacillus), a genome-scale metabolic model of Ligilactobacillus pobuzihii E100301 = KCTC 13174. It holds 4 reactions and 2 genes.
The model file names no subsystems; reactions are grouped by the subsystem or pathway that their identifiers have in BiGG, VMH, KEGG or MetaCyc, so a group may be only a fragment of its pathway.

reaction | equation | compartment | EC | gene rule | PMID
rxn04779 | H2O + H+ + Cyromazine <-> NH3 + N-Cyclopropylammeline | cytosol | 3.5.4.- | 1242253_._3_._peg_._1388 | -
rxn04780 | H2O + H+ + N-Cyclopropylammeline <-> NH3 + N-Cyclopropylammelide | cytosol | 3.5.4.- | 1242253_._3_._peg_._1388 | -
rxn04781 | H2O + H+ + N-Cyclopropylammelide <-> Cyanuric acid + Cyclopropylamine | cytosol | 3.5.4.- | 1242253_._3_._peg_._1388 | -
biuret amidohydrolase | H2O + Biuret <-> NH3 + Allophanate | cytosol | 3.5.1.84 | 1242253_._3_._peg_._1401 | -

Genes: 1242253_._3_._peg_._1388, 1242253_._3_._peg_._1401